GCF_051065075.1 (pascalaldo/bigg_models_data): Riboflavin metabolism
Organism: an organism or community that the file does not name
3 reactions and 5 genes.
The model file names no subsystems; reactions are grouped by the subsystem or pathway that their identifiers have in BiGG, VMH, KEGG or MetaCyc, so a group may be only a fragment of its pathway.

reaction | equation | compartment | EC | gene rule | PMID
Acid phosphatase (FMN) | FMN C17H19N4O9P + H2O → Phosphate + Riboflavin C17H20N4O6 | cytosol | 3.1.3.102, 3.1.3.2 | CLOINNGCF_051065075_08260 or CLOINNGCF_051065075_14405 or CLOINNGCF_051065075_17180 | -
GTP cyclohydrolase II | GTP + 3 H2O → 2 5 Diamino 6 hydroxy 4 5 phosphoribosylamino pyrimidine + Formate + 2 H+ + Diphosphate | cytosol | - | CLOINNGCF_051065075_07195 | -
Diaminohydroxyphosphoribosylaminopyrimidine deaminase | 2 5 Diamino 6 hydroxy 4 5 phosphoribosylamino pyrimidine + H2O + H+ → 5-Amino-6-(5'-phosphoribosylamino)uracil + Ammonium | cytosol | - | CLOINNGCF_051065075_07185 | -